superpathway of L-arginine, putrescine, and 4-aminobutanoate degradation in an organism or community that the file does not name
Subsystem of Rpom_02 (C-CoMP-STC/rpom-fba), a genome-scale metabolic model of an organism or community that the file does not name. It holds 3 reactions.
The model file names no subsystems; reactions are grouped by the subsystem or pathway that their identifiers have in BiGG, VMH, KEGG or MetaCyc, so a group may be only a fragment of its pathway.

- agmatine + H2O => putrescine + urea in the cytosol. Agmatine amidinohydrolase (EC 3.5.3.11), no gene assigned.
- 4-aminobutanal + NAD+ + H2O => 4-aminobutanoate + NADH + 2 H+ in the cytosol. 4-aminobutanal:NAD+ 1-oxidoreductase (EC 1.2.1.19), no gene assigned.
- 4-(gamma-L-glutamylamino)butanoate + H2O <=> 4-aminobutanoate + L-glutamate in the cytosol. 4-(Glutamylamino)butanoate amidohydrolase (EC 3.5.1.94), no gene assigned.